Benzoate degradation in Bacillus cereus BAG5X12 1
Subsystem of AGORA2 Bacillus cereus BAG5X12 1, a genome-scale metabolic model of Bacillus cereus BAG5X12 1, version 2.01. It holds 3 reactions and 3 genes.

1. 4-oxalocrotonate tautomerase (2HMCOXT), EC 5.3.2.6
   2-Hydroxymuconate <=> 4-Oxalocrotonate  (cytosol)
   Genes: IEG_RS25065

2. 1,2-dihydrodihydroxybenzoate dehydrogenase (BZDIOLDH), EC 1.3.1.25
   cis-1,2-dihydroxycyclohexa-3,5-diene-1-carboxylate + NAD+ => Catechol + CO2 + H+ + NADH  (cytosol)
   Genes: WP_001048430.1

3. 4-carboxymuconolactone decarboxylase (CMLDC), EC 4.1.1.44
   2-Carboxy-2,5-dihydro-5-oxofuran-2-acetate + H+ => 5-Oxo-4,5-dihydrofuran-2-acetate + CO2  (cytosol)
   Genes: WP_000536698.1